Cardiolipin Biosynthesis CL(i-12:0/i-12:0/i-19:0/i-15:0) (SMP0051305, PW052213)

Organism: Homo sapiens
Category: Metabolite Pathway / Disease

Steps
1. NADH + Dihydroxyacetone phosphate + Hydrogen Ion => NAD + Glycerol 3-phosphate; catalysed by Glycerol-3-phosphate dehydrogenase [NAD(+)], cytoplasmic (GPD1)
2. Isododecanoyl-CoA + Glycerol 3-phosphate => Coenzyme A + LPA(i-12:0/0:0); catalysed by Glycerol-3-phosphate acyltransferase 1, mitochondrial (GPAM)
3. LPA(i-12:0/0:0) + Isododecanoyl-CoA => Coenzyme A + PA(i-12:0/i-12:0); catalysed by 1-acyl-sn-glycerol-3-phosphate acyltransferase epsilon (AGPAT5)
4. PA(i-12:0/i-12:0) + Cytidine triphosphate => Pyrophosphate + CDP-DG(i-12:0/i-12:0); catalysed by Phosphatidate cytidylyltransferase 2 (CDS2); EC 2.7.7.41
5. CDP-DG(i-12:0/i-12:0) + Glycerol 3-phosphate => Cytidine monophosphate + PGP(i-12:0/i-12:0); catalysed by CDP-diacylglycerol--glycerol-3-phosphate 3-phosphatidyltransferase, mitochondrial (PGS1); EC 2.7.8.5
6. Water + PGP(i-12:0/i-12:0) => PG(i-12:0/i-12:0) + Phosphate; catalysed by Phosphatidylglycerophosphatase and protein-tyrosine phosphatase 1 (PTPMT1)
7. PG(i-12:0/i-12:0) + CDP-DG(i-19:0/i-15:0) => Cytidine monophosphate + CL(i-12:0/i-12:0/i-19:0/i-15:0); catalysed by Cardiolipin synthase (CRLS1)

Linked pathways
Glycolysis via Dihydroxyacetone phosphate

Proteins
Phosphatidate cytidylyltransferase 2 (CDS2, O95674); Cardiolipin synthase (CRLS1, Q9UJA2); CDP-diacylglycerol--glycerol-3-phosphate 3-phosphatidyltransferase, mitochondrial (PGS1, Q32NB8); Glycerol-3-phosphate acyltransferase 1, mitochondrial (GPAM, Q9HCL2); Glycerol-3-phosphate dehydrogenase [NAD(+)], cytoplasmic (GPD1, P21695); Phosphatidylglycerophosphatase and protein-tyrosine phosphatase 1 (PTPMT1, Q8WUK0); 1-acyl-sn-glycerol-3-phosphate acyltransferase epsilon (AGPAT5, Q9NUQ2)

Metabolites
CDP-DG(i-12:0/i-12:0); CDP-DG(i-19:0/i-15:0); CL(i-12:0/i-12:0/i-19:0/i-15:0); Coenzyme A; Cytidine monophosphate; Cytidine triphosphate; Dihydroxyacetone phosphate; Glycerol 3-phosphate; Hydrogen Ion; Isododecanoyl-CoA; LPA(i-12:0/0:0); NAD; NADH; PA(i-12:0/i-12:0); PG(i-12:0/i-12:0); PGP(i-12:0/i-12:0); Phosphate; Pyrophosphate; Water

Description
Cardiolipin (CL) is an important component of the inner mitochondrial membrane where it constitutes about 20% of the total lipid composition. It is essential for the optimal function of numerous enzymes that are involved in mitochondrial energy metabolism. (Wikipedia) Cardiolipin biosynthesis occurs mainly in the mitochondria, but there also exists an alternative synthesis route for CDP-diacylglycerol that takes place in the endoplasmic reticulum. This second route may supplement this pathway. All membrane-localized enzymes are coloured dark green in the image. First, dihydroxyacetone phosphate (or glycerone phosphate) from glycolysis is used by the cytosolic enzyme glycerol-3-phosphate dehydrogenase [NAD(+)] to synthesize sn-glycerol 3-phosphate. Second, the mitochondrial outer membrane enzyme glycerol-3-phosphate acyltransferase esterifies an acyl-group to the sn-1 position of sn-glycerol 3-phosphate to form 1-acyl-sn-glycerol 3-phosphate (lysophosphatidic acid or LPA). Third, the enzyme 1-acyl-sn-glycerol-3-phosphate acyltransferase converts LPA into phosphatidic acid (PA or 1,2-diacyl-sn-glycerol 3-phosphate) by esterifying an acyl-group to the sn-2 position of the glycerol backbone. PA is then transferred to the inner mitochondrial membrane to continue cardiolipin synthesis. Fourth, magnesium-dependent phosphatidate cytidylyltransferase catalyzes the conversion of PA into CDP-diacylglycerol. Fifth, CDP-diacylglycerol--glycerol-3-phosphate 3-phosphatidyltransferase synthesizes phosphatidylglycerophosphate (PGP). Sixth, phosphatidylglycerophosphatase and protein-tyrosine phosphatase dephosphorylates PGP to form phosphatidylglycerol (PG). Last, cardiolipin synthase catalyzes the synthesis of cardiolipin by transferring a phosphatidyl group from a second CDP-diacylglycerol to PG. It requires a divalent metal cation cofactor. Newly synthesized cardiolipins undergo remodeling, a process carried out by the enzyme tafazzin. A mutated tafazzin gene disrupts this post-synthetic remodeling and causes Barth syndrome (BTHS), an X-linked human disease (PMID: 16973164). BTHS patients seem to lack acyl specificity and consequently, many potential cardiolipin species can exist (PMID: 16226238).

References
PMID 16678169, PMID 21173190, PMID 22409430, PMID 18238778, PMID 16460752, PMID 24549054, PMID 7772607, PMID 14702039, PMID 17974005